One subsystem of Paracoccus_MinimalMedia_exchanges (Riemer1818/cattlelyst_models_2021), a genome-scale metabolic model of Paracoccus denitrificans: 3 reactions and 5 genes.
The model file names no subsystems; reactions are grouped by the subsystem or pathway that their identifiers have in BiGG, VMH, KEGG or MetaCyc, so a group may be only a fragment of its pathway.

1. 4-hydroxy-5-phenyltetrahydro-1,3-oxazin-2-one:NAD+ oxidoreductase, EC 1.1.1.1
   NAD + 4-Hydroxy-5-phenyltetrahydro-1,3-oxazin-2-one <-> NADH + H+ + 5-Phenyl-1,3-oxazinane-2,4-dione  (cytosol_0)
   Genes: fig|266.10.peg.3019 or fig|266.10.peg.2967 or fig|266.10.peg.5147 or fig|266.10.peg.3258 or fig|266.10.peg.158

2. alcophosphamide:NAD+ oxidoreductase, EC 1.1.1.1
   NADH + H+ + Aldophosphamide <-> NAD + Alcophosphamide  (cytosol_0)
   Genes: fig|266.10.peg.3258 or fig|266.10.peg.5147 or fig|266.10.peg.158 or fig|266.10.peg.3019 or fig|266.10.peg.2967

3. 2-phenyl-1,3-propanediol monocarbamate:NAD+ oxidoreductase, EC 1.1.1.1
   NAD + 2-Phenyl-1,3-propanediol monocarbamate <-> NADH + H+ + 3-Carbamoyl-2-phenylpropionaldehyde  (cytosol_0)
   Genes: fig|266.10.peg.3019 or fig|266.10.peg.2967 or fig|266.10.peg.5147 or fig|266.10.peg.3258 or fig|266.10.peg.158

Subsystem: Drug metabolism - cytochrome P450